Glyoxylate and dicarboxylate metabolism in Nitrosomonas europaea ATCC 19718
Subsystem of KBase model GCF_000009145.1, a genome-scale metabolic model of Nitrosomonas europaea ATCC 19718. It holds 9 reactions and 8 genes.
The model file names no subsystems; reactions are grouped by the subsystem or pathway that their identifiers have in BiGG, VMH, KEGG or MetaCyc, so a group may be only a fragment of its pathway.

1. (R)-Glycerate:NAD+ oxidoreductase (rxn01280_c0), EC 1.1.1.60
   NAD + Glycerate <=> NADH + H+ + Tartronate semialdehyde  (cytosol)
   Genes: ALW85_RS03535

2. (R)-Glycerate:NADP+ oxidoreductase (rxn01281_c0), EC 1.1.1.60
   NADP + Glycerate <=> NADPH + H+ + Tartronate semialdehyde  (cytosol)
   Genes: ALW85_RS03535

3. hydrogen-peroxide:hydrogen-peroxide oxidoreductase (rxn00006_c0), EC 1.11.1.21, 1.11.1.6
   2 H2O2 => 2 H2O + O2  (cytosol)
   Genes: ALW85_RS06405 and ALW85_RS09820 and ALW85_RS06440

4. L-Glutamate:ferredoxin oxidoreductase (transaminating) (rxn12822_c0), EC 1.4.7.1
   2 L-Glutamate + 2 Oxidizedferredoxin <=> 2-Oxoglutarate + L-Glutamine + 2 H+ + 2 Reducedferredoxin  (cytosol)
   Genes: ALW85_RS11075

5. 2-Phosphoglycolate phosphohydrolase (rxn00980_c0), EC 3.1.3.18
   H2O + 2-Phosphoglycolate => Phosphate + Glycolate  (cytosol)
   Genes: ALW85_RS11220

6. Glycolate:oxygen 2-oxidoreductase (rxn00333_c0), EC 1.1.3.15
   O2 + Glycolate => H2O2 + Glyoxalate  (cytosol)
   Genes: ALW85_RS03530

7. (3S)-3-carboxy-3-hydroxypropanoyl-CoA glyoxylate-lyase (acetyl-CoA-forming) (rxn00331_c0), EC 4.1.3.24
   Malyl-CoA <=> Acetyl-CoA + Glyoxalate  (cytosol)
   Genes: ALW85_RS09430

8. Formate:NAD+ oxidoreductase (rxn00371_c0), EC 1.17.1.9, 1.2.1.2
   NAD + Formate => NADH + CO2  (cytosol)

9. glycolaldehyde:NAD+ oxidoreductase (rxn00979_c0), EC 1.2.1.21
   H2O + NAD + Glycolaldehyde => NADH + 2 H+ + Glycolate  (cytosol)